One subsystem of output (mishakula-group/BioEMMA_article), a genome-scale metabolic model of an organism or community that the file does not name: 5 reactions and 2 genes.

1. deoxycholoyl-CoA hydrolase, EC 2.8.3.25
   H2O + Deoxycholoyl-CoA -> 2 H+ + CoA + Deoxycholate  (cytosol)
   Genes: BJKHBEAE_01532

2. bile acid CoA-transferase, EC 2.8.3.25
   H+ + Cholate + 12alpha-hydroxy-3-oxochol-4,6-dien-24-oyl-CoA -> Choloyl-CoA + 12alpha-Hydroxy-3-oxochola-4,6-dienoate  (cytosol)
   Genes: BJKHBEAE_01532

3. 3-dehydro-bile acid Δ4,6-reductase, EC 1.3.1.116
   H+ + NADH + 12alpha-Hydroxy-3-oxochola-4,6-dienoate -> NAD + 12-alpha-hydroxy-3 oxochol-4-enoate  (cytosol)
   Genes: BJKHBEAE_01889

4. bile acid CoA-transferase, EC 2.8.3.25
   H+ + Chenodiol + 3-oxo-delta4,6-7-deoxy-chenodeoxycholoyl-CoA -> Chenodeoxycholoyl-CoA + 3-oxochol-4,6-dienoate-c0  (cytosol)
   Genes: BJKHBEAE_01532

5. 3-dehydro-bile acid Δ4,6-reductase, EC 1.3.1.116
   H+ + NADH + 3-oxochol-4,6-dienoate-c0 -> NAD + 3-oxochol-4-en-24-oate-c0  (cytosol)
   Genes: BJKHBEAE_01889

Genes: BJKHBEAE_01532, BJKHBEAE_01889

Subsystem: bile acid 7beta-dehydroxylation